A KEGG organism pathway
Organism: Xanthomonas citri pv. citri mf20 (Prokaryotes > Bacteria > other Gammaproteobacteria > Xanthomonas)
Projected from a reference pathway through KEGG orthologs, so not all of it need apply to this organism.

## Genes
  J172_01083: DNA-directed RNA polymerase subunit beta [K03043; EC 2.7.7.6]
  J172_01084: DNA-directed RNA polymerase subunit beta' [K03046; EC 2.7.7.6]
  J172_01114: DNA-directed RNA polymerase subunit alpha [K03040; EC 2.7.7.6]
  J172_03569: DNA-directed RNA polymerase subunit omega [K03060; EC 2.7.7.6]

Name of this pathway: RNA polymerase - Xanthomonas citri pv. citri mf20
KEGG pathway xcf03020
Class: Genetic Information Processing > Transcription
